Carbohydrate Metabolism in an organism or community that the file does not name
Subsystem of SRR9220528.asm1 (Gibbons-Lab/2021_microbiome_course_data), a genome-scale metabolic model of an organism or community that the file does not name. It holds 13 reactions and 12 genes.
The model file names no subsystems; reactions are grouped by the subsystem or pathway that their identifiers have in BiGG, VMH, KEGG or MetaCyc, so a group may be only a fragment of its pathway.

reaction | equation | compartment | EC | gene rule | PMID
6PGALSZ_1: 6-phospho-beta-galactosidase | H2O + Lactose-6-phosphate <=> D-Galactose 6-phosphate + Beta-D-Glucose | cytosol | - | k141_14_45 | -
GLCBPP: ATP D-glucose 6-phosphotransferase | ATP + Beta-D-Glucose => ADP + Beta D glucose 6 phosphate + H+ | cytosol | - | k141_0_84 | -
GLCE: Alpha-D-Glucose 1-epimerase | D-Glucose <=> Beta-D-Glucose | cytosol | - | k141_34_80 | -
AB6PGH_1: Arbutin 6-phosphate glucohydrolase | Arbutin 6-phosphate + H2O => Beta D glucose 6 phosphate + Hydroquinone | cytosol | - | k141_14_186 | -
ACLDC: Acetolactate decarboxylase | (S)-2-Acetolactate + H+ => R Acetoin + CO2 | cytosol | 4.1.1.5 | k141_14_24 | -
AMANK_1: N-acetyl-D-mannosamine kinase | N-Acetyl-D-mannosamine + ATP => N-Acetyl-D-mannosamine 6-phosphate + ADP + H+ | cytosol | - | k141_3_164 | -
GNK_1: Gluconokinase | ATP + D-Gluconate => 6-Phospho-D-gluconate + ADP + H+ | cytosol | - | k141_13_27 | -
HEX1_1: Hexokinase (D-glucose:ATP) | ATP + D-Glucose => ADP + D-Glucose 6-phosphate + H+ | cytosol | - | k141_0_84 | -
HEX7_1: Hexokinase (D-fructose:ATP) | ATP + D-Fructose => ADP + D-Fructose 6-phosphate + H+ | cytosol | - | k141_11_161 | -
NADS1_1: NAD synthase (nh3) | ATP + Deamino-NAD+ + Ammonium => AMP + NAD+ + Diphosphate + H+ | cytosol | - | k141_11_147 | -
PGLYCP_1: Phosphoglycolate phosphatase | 2-Phosphoglycolate + H2O => Glycolate + Phosphate | cytosol | - | k141_0_226 | -
RBK2: Ribokinase reversible | ATP + D-Ribose => ADP + Alpha-D-Ribose 5-phosphate + H+ | cytosol | - | k141_11_161 | -
T6PK: Tagatose-6-phosphate kinase | ATP + D-Tagatose 6-phosphate => ADP + D-Tagatose 1,6-biphosphate + H+ | cytosol | - | k141_11_222 and k141_11_223 | -

Genes: k141_14_45, k141_14_186, k141_14_24, k141_3_164, k141_0_84, k141_34_80, k141_13_27, k141_11_161, k141_11_147, k141_0_226, k141_11_222, k141_11_223